Transport in Komagataella phaffii GS115 (part 17 of 35)
Subsystem of modelPP_HSA (edkerk/pcSecYeastSpecies), a genome-scale metabolic model of Komagataella phaffii GS115. It holds 6212 reactions and 186 genes.
The model file names no subsystems; reactions are grouped by the subsystem or pathway that their identifiers have in BiGG, VMH, KEGG or MetaCyc, so a group may be only a fragment of its pathway.

3072. export PAS_chr2-2_0111 subunit from m (PAS_chr2-2_0111_subunit_export_m)
   PAS_chr2-2_0111_subunit [mitochondrion] → PAS_chr2-2_0111_subunit [cytoplasm]

3073. export PAS_chr2-2_0111 subunit from m (PAS_chr22_0111_subunit_export_m)
   PAS_chr2-2_0111_subunit [mitochondrion] → PAS_chr2-2_0111_subunit [cytoplasm]

3074. Importing PAS_chr2-2_0119 into m (PAS_chr2-2_0119_importing_m)
   PAS_chr2-2_0119_peptide [cytoplasm] → PAS_chr2-2_0119_peptide [mitochondrion]

3075. export PAS_chr2-2_0119 subunit from m (PAS_chr2-2_0119_subunit_export_m)
   PAS_chr2-2_0119_subunit [mitochondrion] → PAS_chr2-2_0119_subunit [cytoplasm]

3076. export PAS_chr2-2_0119 subunit from m (PAS_chr22_0119_subunit_export_m)
   PAS_chr2-2_0119_subunit [mitochondrion] → PAS_chr2-2_0119_subunit [cytoplasm]

3077. PAS_chr2-2_0125_Post_translation_PSTA_sec_BIP_NEFS_complex
   10 H2O [cytoplasm] + 10 ATP [cytoplasm] + PAS_chr2-2_0125_translocate_3 [cytoplasm] → 10 H+ [cytoplasm] + 10 Phosphate [cytoplasm] + 10 ADP [cytoplasm] + PAS_chr2-2_0125 [endoplasmic reticulum]

3078. PAS_chr2-2_0125_Signal peptidase (PAS_chr2-2_0125_Post_translation_TC_sec_SPC_complex)
   H2O [cytoplasm] + PAS_chr2-2_0125_translocate_3 [cytoplasm] → PAS_chr2-2_0125 [endoplasmic reticulum] + PAS_chr2-2_0125_sp [endoplasmic reticulum]

3079. PAS_chr2-2_0125_export sp to cytosol (PAS_chr2-2_0125_export_sp_to_c)
   PAS_chr2-2_0125_sp [endoplasmic reticulum] → PAS_chr2-2_0125_sp [cytoplasm]

3080. PAS_chr2-2_0125_OG_M1_Survaliancecplx formation of misfoled protein_Yos9p_Hrd1p_Hrd3p (PAS_chr2-2_0125_ERADL_sec_Sbh1p_Sss1p_Ssh1p_Cdc48p_Ubx2p_Ufd1p_Npl4p_complex)
   8 Ubiquitin_for_Transfer [cytoplasm] + PAS_chr2-2_0125_OG_M1_misf_G5 [endoplasmic reticulum] → 8 Ubiquitin [cytoplasm] + PAS_chr2-2_0125_OG_M1_misf_G6 [cytoplasm]

3081. PAS chr2-2 0125 OG M1 ERAD sec Dsk2p Rad23p Png1p Uba1p complex (PAS_chr2-2_0125_ERAD7B_sec_Dsk2p_Rad23p_Png1p_Uba1p_complex)
   PAS_chr2-2_0125_OG_M1_misf_G6 [cytoplasm] → D-Mannose [endoplasmic reticulum] + PAS_chr2-2_0125_misfolding [cytoplasm]

3082. PAS_chr2-2_0125_OG_M1_COPII_common_ERGLA_Sec12p_Sar1p_Sec23p_Sec24p_Erv29p COPII formation (PAS_chr2-2_0125_COPII_ERGL_sec_Sec13p_Sec31p_Sec16p_Sed4p_Sec5p_Sec17p_complex)
   PAS_chr2-2_0125_OG_M1_COP_coated [endoplasmic reticulum] → PAS_chr2-2_0125_OG_M1_COP_coated [cytoplasm]

3083. PAS_chr2-2_0125_OG_M1_COPII_common_ERGLA_Ypt1p_Uso1p_bug1p_Bet3p_Bet5p_Trs20p_Trs23p_Trs31p_Trs33p COPII fusion (PAS_chr2-2_0125_COPII_ERGL_sec_Ypt1p_Uso1p_bug1p_Bet3p_Bet5p_Trs20p_Trs23p_Trs31p_Trs33p_complex)
   H2O [cytoplasm] + GTP [cytoplasm] + PAS_chr2-2_0125_OG_M1_COP_coated [cytoplasm] → H+ [cytoplasm] + Phosphate [cytoplasm] + GDP [cytoplasm] + PAS_chr2-2_0125_OG_M1 [Golgi]

3084. PAS chr2-2 0125 OG M1 GOG G1 mature transportFromGolgiToOthercompartment (PAS_chr2-2_0125_transportFromGolgiToOthercompartment)
   PAS_chr2-2_0125_OG_M1_GOG_G1_mature [Golgi] → PAS_chr2-2_0125_folding [Golgi membrane]

3085. BMTer_no_7_fwd_complex_formation
   PAS_chr2-2_0125_folding [Golgi membrane] → BMTer_no_7_fwd_complex [cytoplasm]

3086. H6MTer_no_7_fwd_complex_formation
   PAS_chr2-2_0125_folding [Golgi membrane] → H6MTer_no_7_fwd_complex [cytoplasm]

3087. H6MTer_no_7_rvs_complex_formation
   PAS_chr2-2_0125_folding [Golgi membrane] → H6MTer_no_7_rvs_complex [cytoplasm]

3088. H6MTg_no_1_fwd_complex_formation
   PAS_chr2-2_0125_folding [Golgi membrane] → H6MTg_no_1_fwd_complex [cytoplasm]

3089. H6MTg_no_1_rvs_complex_formation
   PAS_chr2-2_0125_folding [Golgi membrane] → H6MTg_no_1_rvs_complex [cytoplasm]

3090. sec_MPoLII_complex_formation
   PAS_chr3_0620_folding [endoplasmic reticulum membrane] + PAS_chr2-2_0125_folding [Golgi membrane] + PAS_chr4_0103_folding [endoplasmic reticulum membrane] + PAS_chr3_0515_folding [endoplasmic reticulum membrane] + PAS_chr2-2_0185_folding [endoplasmic reticulum membrane] → sec_MPoLII_complex [Golgi membrane]

3091. Importing PAS_chr2-2_0127 into m (PAS_chr2-2_0127_importing_m)
   PAS_chr2-2_0127_peptide [cytoplasm] → PAS_chr2-2_0127_peptide [mitochondrion]

3092. export PAS_chr2-2_0127 subunit from m (PAS_chr2-2_0127_subunit_export_m)
   PAS_chr2-2_0127_subunit [mitochondrion] → PAS_chr2-2_0127_subunit [cytoplasm]

3093. export PAS_chr2-2_0127 subunit from m (PAS_chr22_0127_subunit_export_m)
   PAS_chr2-2_0127_subunit [mitochondrion] → PAS_chr2-2_0127_subunit [cytoplasm]

3094. Importing PAS_chr2-2_0131 into p (PAS_chr2-2_0131_importing_p)
   PAS_chr2-2_0131_peptide [cytoplasm] → PAS_chr2-2_0131_peptide [peroxisome]

3095. export PAS_chr2-2_0131 subunit from p (PAS_chr2-2_0131_subunit_export_p)
   PAS_chr2-2_0131_subunit [peroxisome] → PAS_chr2-2_0131_subunit [cytoplasm]

3096. export PAS_chr2-2_0131 subunit from p (PAS_chr22_0131_subunit_export_p)
   PAS_chr2-2_0131_subunit [peroxisome] → PAS_chr2-2_0131_subunit [cytoplasm]

3097. Importing PAS_chr2-2_0149 into n (PAS_chr2-2_0149_importing_n)
   PAS_chr2-2_0149_peptide [cytoplasm] → PAS_chr2-2_0149_peptide [nucleus]

3098. export PAS_chr2-2_0149 subunit from n (PAS_chr2-2_0149_subunit_export_n)
   PAS_chr2-2_0149_subunit [nucleus] → PAS_chr2-2_0149_subunit [cytoplasm]

3099. export PAS_chr2-2_0149 subunit from n (PAS_chr22_0149_subunit_export_n)
   PAS_chr2-2_0149_subunit [nucleus] → PAS_chr2-2_0149_subunit [cytoplasm]

3100. PAS_chr2-2_0160_Post_translation_PSTA_sec_BIP_NEFS_complex
   12 H2O [cytoplasm] + 12 ATP [cytoplasm] + PAS_chr2-2_0160_translocate_3 [cytoplasm] → 12 H+ [cytoplasm] + 12 Phosphate [cytoplasm] + 12 ADP [cytoplasm] + PAS_chr2-2_0160 [endoplasmic reticulum]

3101. PAS_chr2-2_0160_Signal peptidase (PAS_chr2-2_0160_Post_translation_TC_sec_SPC_complex)
   H2O [cytoplasm] + PAS_chr2-2_0160_translocate_3 [cytoplasm] → PAS_chr2-2_0160 [endoplasmic reticulum] + PAS_chr2-2_0160_sp [endoplasmic reticulum]

3102. PAS_chr2-2_0160_export sp to cytosol (PAS_chr2-2_0160_export_sp_to_c)
   PAS_chr2-2_0160_sp [endoplasmic reticulum] → PAS_chr2-2_0160_sp [cytoplasm]

3103. PAS_chr2-2_0160_GPI_G6_M9_Survaliancecplx formation of misfoled protein_Yos9p_Hrd1p_Hrd3p (PAS_chr2-2_0160_ERADL_sec_Sbh1p_Sss1p_Ssh1p_Cdc48p_Ubx2p_Ufd1p_Npl4p_complex)
   8 Ubiquitin_for_Transfer [cytoplasm] + PAS_chr2-2_0160_GPI_G6_M9_misf_G5 [endoplasmic reticulum] → 8 Ubiquitin [cytoplasm] + PAS_chr2-2_0160_GPI_G6_M9_misf_G6 [cytoplasm]

3104. PAS chr2-2 0160 GPI G6 M9 ERAD sec Dsk2p Rad23p Png1p Uba1p complex (PAS_chr2-2_0160_ERAD7A_sec_Dsk2p_Rad23p_Png1p_Uba1p_complex)
   PAS_chr2-2_0160_GPI_G6_M9_misf_G6 [cytoplasm] → 2 N-Acetyl-D-glucosamine 1-phosphate [cytoplasm] + 7 D-Mannose [endoplasmic reticulum] + PAS_chr2-2_0160_misfolding [cytoplasm]

3105. PAS_chr2-2_0160_GPI_G6_M8_COPII_GPI_ERGLB_Sec13p_Sec31p_Sec16p_Sed4p_Sec5p_Sec17p COPII formation (PAS_chr2-2_0160_COPII_ERGL_sec_Sec13p_Sec31p_Sec16p_Sed4p_Sec5p_Sec17p_complex)
   PAS_chr2-2_0160_GPI_G6_M8_GPI_G1_COP [endoplasmic reticulum] → PAS_chr2-2_0160_GPI_G6_M8_GPI_G2_COP [cytoplasm]

3106. PAS_chr2-2_0160_GPI_G6_M8_COPII_GPI_ERGLB_Ypt1p_Uso1p_Bet3p_Bet5p_Trs20p_Trs23p_Trs31p_Trs33p_complex COPII fusion (PAS_chr2-2_0160_COPII_ERGL_sec_Ypt1p_Uso1p_Bet3p_Bet5p_Trs20p_Trs23p_Trs31p_Trs33p_complex)
   H2O [cytoplasm] + GTP [cytoplasm] + PAS_chr2-2_0160_GPI_G6_M8_GPI_G2_COP [cytoplasm] → H+ [cytoplasm] + Phosphate [cytoplasm] + GDP [cytoplasm] + PAS_chr2-2_0160_GPI_G6_M8 [Golgi]

3107. PAS_chr2-2_0160_GPI_G6_M8_GNG_G4_mature_Direct vacuol transit pathway_Apl6p_Aps3p_Apm3p_Apl5p_Vam3p_Clc1p_Chc1p_Arf1p_Swa2p_Vps1p (PAS_chr2-2_0160_ALPtransport_sec_Apl6p_Aps3p_Apm3p_Apl5p_Vam3p_Clc1p_Chc1p_Arf1p_Swa2p_Vps1p_complex)
   4 H2O [cytoplasm] + 4 GTP [cytoplasm] + PAS_chr2-2_0160_GPI_G6_M8_GNG_G4_mature [Golgi] → 4 H+ [cytoplasm] + 4 Phosphate [cytoplasm] + 4 GDP [cytoplasm] + PAS_chr2-2_0160_folding [vacuolar membrane]

3108. GLUt7_no_1_fwd_complex_formation
   PAS_chr2-2_0160_folding [vacuolar membrane] → GLUt7_no_1_fwd_complex [cytoplasm]

3109. ASPt7_no_1_fwd_complex_formation
   PAS_chr2-2_0160_folding [vacuolar membrane] → ASPt7_no_1_fwd_complex [cytoplasm]

3110. GLNt7_no_4_fwd_complex_formation
   PAS_chr2-2_0160_folding [vacuolar membrane] → GLNt7_no_4_fwd_complex [cytoplasm]

3111. Importing PAS_chr2-2_0165 into m (PAS_chr2-2_0165_importing_m)
   PAS_chr2-2_0165_peptide [cytoplasm] → PAS_chr2-2_0165_peptide [mitochondrion]

3112. export PAS_chr2-2_0165 subunit from m (PAS_chr2-2_0165_subunit_export_m)
   PAS_chr2-2_0165_subunit [mitochondrion] → PAS_chr2-2_0165_subunit [cytoplasm]

3113. export PAS_chr2-2_0165 subunit from m (PAS_chr22_0165_subunit_export_m)
   PAS_chr2-2_0165_subunit [mitochondrion] → PAS_chr2-2_0165_subunit [cytoplasm]

3114. Importing PAS_chr2-2_0168 into m (PAS_chr2-2_0168_importing_m)
   PAS_chr2-2_0168_peptide [cytoplasm] → PAS_chr2-2_0168_peptide [mitochondrion]

3115. export PAS_chr2-2_0168 subunit from m (PAS_chr2-2_0168_subunit_export_m)
   PAS_chr2-2_0168_subunit [mitochondrion] → PAS_chr2-2_0168_subunit [cytoplasm]

3116. export PAS_chr2-2_0168 subunit from m (PAS_chr22_0168_subunit_export_m)
   PAS_chr2-2_0168_subunit [mitochondrion] → PAS_chr2-2_0168_subunit [cytoplasm]

3117. PAS_chr2-2_0169_Post_translation_PSTA_sec_BIP_NEFS_complex
   2 H2O [cytoplasm] + 2 ATP [cytoplasm] + PAS_chr2-2_0169_translocate_3 [cytoplasm] → 2 H+ [cytoplasm] + 2 Phosphate [cytoplasm] + 2 ADP [cytoplasm] + PAS_chr2-2_0169 [endoplasmic reticulum]

3118. PAS_chr2-2_0169_Signal peptidase (PAS_chr2-2_0169_Post_translation_TC_sec_SPC_complex)
   H2O [cytoplasm] + PAS_chr2-2_0169_translocate_3 [cytoplasm] → PAS_chr2-2_0169 [endoplasmic reticulum] + PAS_chr2-2_0169_sp [endoplasmic reticulum]

3119. PAS_chr2-2_0169_export sp to cytosol (PAS_chr2-2_0169_export_sp_to_c)
   PAS_chr2-2_0169_sp [endoplasmic reticulum] → PAS_chr2-2_0169_sp [cytoplasm]

3120. PAS_chr2-2_0169_Survaliancecplx formation of misfoled protein_Yos9p_Hrd1p_Hrd3p (PAS_chr2-2_0169_ERADL_sec_Sbh1p_Sss1p_Ssh1p_Cdc48p_Ubx2p_Ufd1p_Npl4p_complex)
   8 Ubiquitin_for_Transfer [cytoplasm] + PAS_chr2-2_0169_misf_G5 [endoplasmic reticulum] → 8 Ubiquitin [cytoplasm] + PAS_chr2-2_0169_misf_G6 [cytoplasm]

3121. PAS_chr2-2_0169_COPII_common_ERGLA_Sec12p_Sar1p_Sec23p_Sec24p_Erv29p COPII formation (PAS_chr2-2_0169_COPII_ERGL_sec_Sec13p_Sec31p_Sec16p_Sed4p_Sec5p_Sec17p_complex)
   PAS_chr2-2_0169_COP_coated [endoplasmic reticulum] → PAS_chr2-2_0169_COP_coated [cytoplasm]

3122. PAS_chr2-2_0169_COPII_common_ERGLA_Ypt1p_Uso1p_bug1p_Bet3p_Bet5p_Trs20p_Trs23p_Trs31p_Trs33p COPII fusion (PAS_chr2-2_0169_COPII_ERGL_sec_Ypt1p_Uso1p_bug1p_Bet3p_Bet5p_Trs20p_Trs23p_Trs31p_Trs33p_complex)
   H2O [cytoplasm] + GTP [cytoplasm] + PAS_chr2-2_0169_COP_coated [cytoplasm] → H+ [cytoplasm] + Phosphate [cytoplasm] + GDP [cytoplasm] + PAS_chr2-2_0169 [Golgi]

3123. PAS chr2-2 0169 mature transportFromGolgiToOthercompartment (PAS_chr2-2_0169_transportFromGolgiToOthercompartment)
   PAS_chr2-2_0169_mature [Golgi] → PAS_chr2-2_0169_folding [mitochondrion]

3124. PAS_chr2-2_0193_Post_translation_PSTA_sec_BIP_NEFS_complex
   9 H2O [cytoplasm] + 9 ATP [cytoplasm] + PAS_chr2-2_0193_translocate_3 [cytoplasm] → 9 H+ [cytoplasm] + 9 Phosphate [cytoplasm] + 9 ADP [cytoplasm] + PAS_chr2-2_0193 [endoplasmic reticulum]

3125. PAS_chr2-2_0193_Signal peptidase (PAS_chr2-2_0193_Post_translation_TC_sec_SPC_complex)
   H2O [cytoplasm] + PAS_chr2-2_0193_translocate_3 [cytoplasm] → PAS_chr2-2_0193 [endoplasmic reticulum] + PAS_chr2-2_0193_sp [endoplasmic reticulum]

3126. PAS_chr2-2_0193_export sp to cytosol (PAS_chr2-2_0193_export_sp_to_c)
   PAS_chr2-2_0193_sp [endoplasmic reticulum] → PAS_chr2-2_0193_sp [cytoplasm]

3127. PAS chr2-2 0193 M9 ERADM sec Sbh1p Sss1p Ssh1p Cdc48p Ubx2p Ufd1p Npl4p complex (PAS_chr2-2_0193_ERADM_sec_Sbh1p_Sss1p_Ssh1p_Cdc48p_Ubx2p_Ufd1p_Npl4p_complex)
   8 Ubiquitin_for_Transfer [cytoplasm] + PAS_chr2-2_0193_M9_misf_G5 [endoplasmic reticulum] → 8 Ubiquitin [cytoplasm] + PAS_chr2-2_0193_M9_misf_G6 [cytoplasm]

3128. PAS chr2-2 0193 M9 ERAD sec Dsk2p Rad23p Png1p Uba1p complex (PAS_chr2-2_0193_ERAD7A_sec_Dsk2p_Rad23p_Png1p_Uba1p_complex)
   PAS_chr2-2_0193_M9_misf_G6 [cytoplasm] → 4 N-Acetyl-D-glucosamine 1-phosphate [cytoplasm] + 14 D-Mannose [endoplasmic reticulum] + PAS_chr2-2_0193_misfolding [cytoplasm]

3129. PAS_chr2-2_0193_M8_COPII_common_ERGLA_Sec12p_Sar1p_Sec23p_Sec24p_Erv29p COPII formation (PAS_chr2-2_0193_COPII_ERGL_sec_Sec13p_Sec31p_Sec16p_Sed4p_Sec5p_Sec17p_complex)
   PAS_chr2-2_0193_M8_COP_coated [endoplasmic reticulum] → PAS_chr2-2_0193_M8_COP_coated [cytoplasm]

3130. PAS_chr2-2_0193_M8_COPII_common_ERGLA_Ypt1p_Uso1p_bug1p_Bet3p_Bet5p_Trs20p_Trs23p_Trs31p_Trs33p COPII fusion (PAS_chr2-2_0193_COPII_ERGL_sec_Ypt1p_Uso1p_bug1p_Bet3p_Bet5p_Trs20p_Trs23p_Trs31p_Trs33p_complex)
   H2O [cytoplasm] + GTP [cytoplasm] + PAS_chr2-2_0193_M8_COP_coated [cytoplasm] → H+ [cytoplasm] + Phosphate [cytoplasm] + GDP [cytoplasm] + PAS_chr2-2_0193_M8 [Golgi]

3131. PAS chr2-2 0193 M8 GNG G4 mature GLER COPI formation Arf1p Gea2p Rer1p Erd2p Cop1p Sec26p Sec27p Sec21p Ret2p Sec28p Ret3p (PAS_chr2-2_0193_GLER_COPI_formation_sec_Arf1p_Gea2p_Rer1p_Erd2p_Cop1p_Sec26p_Sec27p_Sec21p_Ret2p_Sec28p_Ret3p_complex)
   2 H2O [cytoplasm] + 2 GTP [cytoplasm] + PAS_chr2-2_0193_M8_GNG_G4_mature [Golgi] → 2 H+ [cytoplasm] + 2 Phosphate [cytoplasm] + 2 GDP [cytoplasm] + PAS_chr2-2_0193_M8_GNG_G4_mature_COPI_G1 [cytoplasm]

3132. PAS chr2-2 0193 M8 GNG G4 mature GLER COPI uncoating and fission Rer1p Ret2p Cop1p Sec27p Sec21p Bet1p (PAS_chr2-2_0193_GLER_COPI_uncoating_and_fission_sec_Rer1p_Ret2p_Cop1p_Sec27p_Sec21p_Bet1p_complex)
   PAS_chr2-2_0193_M8_GNG_G4_mature_COPI_G1 [cytoplasm] → PAS_chr2-2_0193_mature [endoplasmic reticulum]

3133. PAS_chr2-2_0193_M8_GNG_G4_mature_GLER3_final demand (PAS_chr2-2_0193_GLER3_Final_demand)
   PAS_chr2-2_0193_mature [endoplasmic reticulum] → PAS_chr2-2_0193_folding [endoplasmic reticulum membrane]

3134. CERS116_no_1_fwd_complex_formation
   PAS_chr2-2_0193_folding [endoplasmic reticulum membrane] → CERS116_no_1_fwd_complex [cytoplasm]

3135. CERS118_no_1_fwd_complex_formation
   PAS_chr2-2_0193_folding [endoplasmic reticulum membrane] → CERS118_no_1_fwd_complex [cytoplasm]

3136. CERS124_no_2_fwd_complex_formation
   PAS_chr2-2_0193_folding [endoplasmic reticulum membrane] → CERS124_no_2_fwd_complex [cytoplasm]

3137. CERS126_no_2_fwd_complex_formation
   PAS_chr2-2_0193_folding [endoplasmic reticulum membrane] → CERS126_no_2_fwd_complex [cytoplasm]

3138. CERS224_no_2_fwd_complex_formation
   PAS_chr2-2_0193_folding [endoplasmic reticulum membrane] → CERS224_no_2_fwd_complex [cytoplasm]

3139. CERS226_no_2_fwd_complex_formation
   PAS_chr2-2_0193_folding [endoplasmic reticulum membrane] → CERS226_no_2_fwd_complex [cytoplasm]

3140. PAS_chr2-2_0201_Post_translation_PSTA_sec_BIP_NEFS_complex
   13 H2O [cytoplasm] + 13 ATP [cytoplasm] + PAS_chr2-2_0201_translocate_3 [cytoplasm] → 13 H+ [cytoplasm] + 13 Phosphate [cytoplasm] + 13 ADP [cytoplasm] + PAS_chr2-2_0201 [endoplasmic reticulum]

3141. PAS_chr2-2_0201_Signal peptidase (PAS_chr2-2_0201_Post_translation_TC_sec_SPC_complex)
   H2O [cytoplasm] + PAS_chr2-2_0201_translocate_3 [cytoplasm] → PAS_chr2-2_0201 [endoplasmic reticulum] + PAS_chr2-2_0201_sp [endoplasmic reticulum]

3142. PAS_chr2-2_0201_export sp to cytosol (PAS_chr2-2_0201_export_sp_to_c)
   PAS_chr2-2_0201_sp [endoplasmic reticulum] → PAS_chr2-2_0201_sp [cytoplasm]

3143. PAS_chr2-2_0201_M9_Survaliancecplx formation of misfoled protein_Yos9p_Hrd1p_Hrd3p (PAS_chr2-2_0201_ERADL_sec_Sbh1p_Sss1p_Ssh1p_Cdc48p_Ubx2p_Ufd1p_Npl4p_complex)
   8 Ubiquitin_for_Transfer [cytoplasm] + PAS_chr2-2_0201_M9_misf_G5 [endoplasmic reticulum] → 8 Ubiquitin [cytoplasm] + PAS_chr2-2_0201_M9_misf_G6 [cytoplasm]

3144. PAS chr2-2 0201 M9 ERAD sec Dsk2p Rad23p Png1p Uba1p complex (PAS_chr2-2_0201_ERAD7A_sec_Dsk2p_Rad23p_Png1p_Uba1p_complex)
   PAS_chr2-2_0201_M9_misf_G6 [cytoplasm] → 4 N-Acetyl-D-glucosamine 1-phosphate [cytoplasm] + 14 D-Mannose [endoplasmic reticulum] + PAS_chr2-2_0201_misfolding [cytoplasm]

3145. PAS_chr2-2_0201_M8_COPII_common_ERGLA_Sec12p_Sar1p_Sec23p_Sec24p_Erv29p COPII formation (PAS_chr2-2_0201_COPII_ERGL_sec_Sec13p_Sec31p_Sec16p_Sed4p_Sec5p_Sec17p_complex)
   PAS_chr2-2_0201_M8_COP_coated [endoplasmic reticulum] → PAS_chr2-2_0201_M8_COP_coated [cytoplasm]

3146. PAS_chr2-2_0201_M8_COPII_common_ERGLA_Ypt1p_Uso1p_bug1p_Bet3p_Bet5p_Trs20p_Trs23p_Trs31p_Trs33p COPII fusion (PAS_chr2-2_0201_COPII_ERGL_sec_Ypt1p_Uso1p_bug1p_Bet3p_Bet5p_Trs20p_Trs23p_Trs31p_Trs33p_complex)
   H2O [cytoplasm] + GTP [cytoplasm] + PAS_chr2-2_0201_M8_COP_coated [cytoplasm] → H+ [cytoplasm] + Phosphate [cytoplasm] + GDP [cytoplasm] + PAS_chr2-2_0201_M8 [Golgi]

3147. PAS chr2-2 0201 M8 GNG G4 mature transportFromGolgiToOthercompartment (PAS_chr2-2_0201_transportFromGolgiToOthercompartment)
   PAS_chr2-2_0201_M8_GNG_G4_mature [Golgi] → PAS_chr2-2_0201_folding [Golgi membrane]

3148. G13MTg_no_2_fwd_complex_formation
   PAS_chr2-2_0201_folding [Golgi membrane] → G13MTg_no_2_fwd_complex [cytoplasm]

3149. G16MTg_no_2_fwd_complex_formation
   PAS_chr2-2_0201_folding [Golgi membrane] → G16MTg_no_2_fwd_complex [cytoplasm]

3150. G12MT1g_no_2_fwd_complex_formation
   PAS_chr2-2_0201_folding [Golgi membrane] → G12MT1g_no_2_fwd_complex [cytoplasm]

3151. G12MT2g_no_2_fwd_complex_formation
   PAS_chr2-2_0201_folding [Golgi membrane] → G12MT2g_no_2_fwd_complex [cytoplasm]

3152. Importing PAS_chr2-2_0209 into m (PAS_chr2-2_0209_importing_m)
   PAS_chr2-2_0209_peptide [cytoplasm] → PAS_chr2-2_0209_peptide [mitochondrion]

3153. export PAS_chr2-2_0209 subunit from m (PAS_chr2-2_0209_subunit_export_m)
   PAS_chr2-2_0209_subunit [mitochondrion] → PAS_chr2-2_0209_subunit [cytoplasm]

3154. export PAS_chr2-2_0209 subunit from m (PAS_chr22_0209_subunit_export_m)
   PAS_chr2-2_0209_subunit [mitochondrion] → PAS_chr2-2_0209_subunit [cytoplasm]

3155. PAS_chr2-2_0220_Post_translation_PSTA_sec_BIP_NEFS_complex
   5 H2O [cytoplasm] + 5 ATP [cytoplasm] + PAS_chr2-2_0220_translocate_3 [cytoplasm] → 5 H+ [cytoplasm] + 5 Phosphate [cytoplasm] + 5 ADP [cytoplasm] + PAS_chr2-2_0220 [endoplasmic reticulum]

3156. PAS_chr2-2_0220_Signal peptidase (PAS_chr2-2_0220_Post_translation_TC_sec_SPC_complex)
   H2O [cytoplasm] + PAS_chr2-2_0220_translocate_3 [cytoplasm] → PAS_chr2-2_0220 [endoplasmic reticulum] + PAS_chr2-2_0220_sp [endoplasmic reticulum]

3157. PAS_chr2-2_0220_export sp to cytosol (PAS_chr2-2_0220_export_sp_to_c)
   PAS_chr2-2_0220_sp [endoplasmic reticulum] → PAS_chr2-2_0220_sp [cytoplasm]

3158. PAS_chr2-2_0220_OG_M1_Survaliancecplx formation of misfoled protein_Yos9p_Hrd1p_Hrd3p (PAS_chr2-2_0220_ERADL_sec_Sbh1p_Sss1p_Ssh1p_Cdc48p_Ubx2p_Ufd1p_Npl4p_complex)
   8 Ubiquitin_for_Transfer [cytoplasm] + PAS_chr2-2_0220_OG_M1_misf_G5 [endoplasmic reticulum] → 8 Ubiquitin [cytoplasm] + PAS_chr2-2_0220_OG_M1_misf_G6 [cytoplasm]

3159. PAS chr2-2 0220 OG M1 ERAD sec Dsk2p Rad23p Png1p Uba1p complex (PAS_chr2-2_0220_ERAD7B_sec_Dsk2p_Rad23p_Png1p_Uba1p_complex)
   PAS_chr2-2_0220_OG_M1_misf_G6 [cytoplasm] → D-Mannose [endoplasmic reticulum] + PAS_chr2-2_0220_misfolding [cytoplasm]

3160. PAS_chr2-2_0220_OG_M1_COPII_common_ERGLA_Sec12p_Sar1p_Sec23p_Sec24p_Erv29p COPII formation (PAS_chr2-2_0220_COPII_ERGL_sec_Sec13p_Sec31p_Sec16p_Sed4p_Sec5p_Sec17p_complex)
   PAS_chr2-2_0220_OG_M1_COP_coated [endoplasmic reticulum] → PAS_chr2-2_0220_OG_M1_COP_coated [cytoplasm]

3161. PAS_chr2-2_0220_OG_M1_COPII_common_ERGLA_Ypt1p_Uso1p_Bet3p_Bet5p_Trs20p_Trs23p_Trs31p_Trs33p COPII fusion (PAS_chr2-2_0220_COPII_ERGL_sec_Ypt1p_Uso1p_Bet3p_Bet5p_Trs20p_Trs23p_Trs31p_Trs33p_complex)
   H2O [cytoplasm] + GTP [cytoplasm] + PAS_chr2-2_0220_OG_M1_COP_coated [cytoplasm] → H+ [cytoplasm] + Phosphate [cytoplasm] + GDP [cytoplasm] + PAS_chr2-2_0220_OG_M1 [Golgi]

3162. PAS chr2-2 0220 OG M1 GOG G1 mature transportFromGolgiToOthercompartment (PAS_chr2-2_0220_transportFromGolgiToOthercompartment)
   PAS_chr2-2_0220_OG_M1_GOG_G1_mature [Golgi] → PAS_chr2-2_0220_folding [cytoplasm]

3163. PAS_chr2-2_0230_Post_translation_PSTA_sec_BIP_NEFS_complex
   25 H2O [cytoplasm] + 25 ATP [cytoplasm] + PAS_chr2-2_0230_translocate_3 [cytoplasm] → 25 H+ [cytoplasm] + 25 Phosphate [cytoplasm] + 25 ADP [cytoplasm] + PAS_chr2-2_0230 [endoplasmic reticulum]

3164. PAS_chr2-2_0230_Signal peptidase (PAS_chr2-2_0230_Post_translation_TC_sec_SPC_complex)
   H2O [cytoplasm] + PAS_chr2-2_0230_translocate_3 [cytoplasm] → PAS_chr2-2_0230 [endoplasmic reticulum] + PAS_chr2-2_0230_sp [endoplasmic reticulum]

3165. PAS_chr2-2_0230_export sp to cytosol (PAS_chr2-2_0230_export_sp_to_c)
   PAS_chr2-2_0230_sp [endoplasmic reticulum] → PAS_chr2-2_0230_sp [cytoplasm]

3166. PAS chr2-2 0230 OG M1 M9 ERADM sec Sbh1p Sss1p Ssh1p Cdc48p Ubx2p Ufd1p Npl4p complex (PAS_chr2-2_0230_ERADM_sec_Sbh1p_Sss1p_Ssh1p_Cdc48p_Ubx2p_Ufd1p_Npl4p_complex)
   8 Ubiquitin_for_Transfer [cytoplasm] + PAS_chr2-2_0230_OG_M1_M9_misf_G5 [endoplasmic reticulum] → 8 Ubiquitin [cytoplasm] + PAS_chr2-2_0230_OG_M1_M9_misf_G6 [cytoplasm]

3167. PAS chr2-2 0230 OG M1 M9 ERAD sec Dsk2p Rad23p Png1p Uba1p complex (PAS_chr2-2_0230_ERAD7A_sec_Dsk2p_Rad23p_Png1p_Uba1p_complex)
   PAS_chr2-2_0230_OG_M1_M9_misf_G6 [cytoplasm] → 4 N-Acetyl-D-glucosamine 1-phosphate [cytoplasm] + 15 D-Mannose [endoplasmic reticulum] + PAS_chr2-2_0230_misfolding [cytoplasm]

3168. PAS_chr2-2_0230_OG_M1_M8_COPII_common_ERGLA_Sec12p_Sar1p_Sec23p_Sec24p_Erv29p COPII formation (PAS_chr2-2_0230_COPII_ERGL_sec_Sec13p_Sec31p_Sec16p_Sed4p_Sec5p_Sec17p_complex)
   PAS_chr2-2_0230_OG_M1_M8_COP_coated [endoplasmic reticulum] → PAS_chr2-2_0230_OG_M1_M8_COP_coated [cytoplasm]

3169. PAS_chr2-2_0230_OG_M1_M8_COPII_common_ERGLA_Ypt1p_Uso1p_bug1p_Bet3p_Bet5p_Trs20p_Trs23p_Trs31p_Trs33p COPII fusion (PAS_chr2-2_0230_COPII_ERGL_sec_Ypt1p_Uso1p_bug1p_Bet3p_Bet5p_Trs20p_Trs23p_Trs31p_Trs33p_complex)
   H2O [cytoplasm] + GTP [cytoplasm] + PAS_chr2-2_0230_OG_M1_M8_COP_coated [cytoplasm] → H+ [cytoplasm] + Phosphate [cytoplasm] + GDP [cytoplasm] + PAS_chr2-2_0230_OG_M1_M8 [Golgi]

3170. PAS chr2-2 0230 OG M1 M8 GNG G4 GOG G1 mature GLER COPI formation Arf1p Gea2p Rer1p Erd2p Cop1p Sec26p Sec27p Sec21p Ret2p Sec28p Ret3p (PAS_chr2-2_0230_GLER_COPI_formation_sec_Arf1p_Gea2p_Rer1p_Erd2p_Cop1p_Sec26p_Sec27p_Sec21p_Ret2p_Sec28p_Ret3p_complex)
   2 H2O [cytoplasm] + 2 GTP [cytoplasm] + PAS_chr2-2_0230_OG_M1_M8_GNG_G4_GOG_G1_mature [Golgi] → 2 H+ [cytoplasm] + 2 Phosphate [cytoplasm] + 2 GDP [cytoplasm] + PAS_chr2-2_0230_OG_M1_M8_GNG_G4_GOG_G1_mature_COPI_G1 [cytoplasm]

3171. PAS chr2-2 0230 OG M1 M8 GNG G4 GOG G1 mature GLER COPI uncoating and fission Rer1p Ret2p Cop1p Sec27p Sec21p Bet1p (PAS_chr2-2_0230_GLER_COPI_uncoating_and_fission_sec_Rer1p_Ret2p_Cop1p_Sec27p_Sec21p_Bet1p_complex)
   PAS_chr2-2_0230_OG_M1_M8_GNG_G4_GOG_G1_mature_COPI_G1 [cytoplasm] → PAS_chr2-2_0230_mature [endoplasmic reticulum]

3172. PAS_chr2-2_0230_OG_M1_M8_GNG_G4_GOG_G1_mature_GLER3_final demand (PAS_chr2-2_0230_GLER3_Final_demand)
   PAS_chr2-2_0230_mature [endoplasmic reticulum] → PAS_chr2-2_0230_folding [endoplasmic reticulum membrane]

3173. HMGCOAR_no_1_fwd_complex_formation
   PAS_chr2-2_0230_folding [endoplasmic reticulum membrane] → HMGCOAR_no_1_fwd_complex [cytoplasm]

3174. HMGCOAR_no_1_rvs_complex_formation
   PAS_chr2-2_0230_folding [endoplasmic reticulum membrane] → HMGCOAR_no_1_rvs_complex [cytoplasm]

3175. Importing PAS_chr2-2_0235 into m (PAS_chr2-2_0235_importing_m)
   PAS_chr2-2_0235_peptide [cytoplasm] → PAS_chr2-2_0235_peptide [mitochondrion]

3176. export PAS_chr2-2_0235 subunit from m (PAS_chr2-2_0235_subunit_export_m)
   PAS_chr2-2_0235_subunit [mitochondrion] → PAS_chr2-2_0235_subunit [cytoplasm]

3177. export PAS_chr2-2_0235 subunit from m (PAS_chr22_0235_subunit_export_m)
   PAS_chr2-2_0235_subunit [mitochondrion] → PAS_chr2-2_0235_subunit [cytoplasm]

3178. Importing PAS_chr2-2_0245 into m (PAS_chr2-2_0245_importing_m)
   PAS_chr2-2_0245_peptide [cytoplasm] → PAS_chr2-2_0245_peptide [mitochondrion]

3179. export PAS_chr2-2_0245 subunit from m (PAS_chr2-2_0245_subunit_export_m)
   PAS_chr2-2_0245_subunit [mitochondrion] → PAS_chr2-2_0245_subunit [cytoplasm]

3180. export PAS_chr2-2_0245 subunit from m (PAS_chr22_0245_subunit_export_m)
   PAS_chr2-2_0245_subunit [mitochondrion] → PAS_chr2-2_0245_subunit [cytoplasm]

3181. PAS_chr2-2_0252_Post_translation_PSTA_sec_BIP_NEFS_complex
   7 H2O [cytoplasm] + 7 ATP [cytoplasm] + PAS_chr2-2_0252_translocate_3 [cytoplasm] → 7 H+ [cytoplasm] + 7 Phosphate [cytoplasm] + 7 ADP [cytoplasm] + PAS_chr2-2_0252 [endoplasmic reticulum]

3182. PAS_chr2-2_0252_Signal peptidase (PAS_chr2-2_0252_Post_translation_TC_sec_SPC_complex)
   H2O [cytoplasm] + PAS_chr2-2_0252_translocate_3 [cytoplasm] → PAS_chr2-2_0252 [endoplasmic reticulum] + PAS_chr2-2_0252_sp [endoplasmic reticulum]

3183. PAS_chr2-2_0252_export sp to cytosol (PAS_chr2-2_0252_export_sp_to_c)
   PAS_chr2-2_0252_sp [endoplasmic reticulum] → PAS_chr2-2_0252_sp [cytoplasm]

3184. PAS_chr2-2_0252_ERADM_sec_Sbh1p_Sss1p_Ssh1p_Cdc48p_Ubx2p_Ufd1p_Npl4p_complex
   8 Ubiquitin_for_Transfer [cytoplasm] + PAS_chr2-2_0252_misf_G5 [endoplasmic reticulum] → 8 Ubiquitin [cytoplasm] + PAS_chr2-2_0252_misf_G6 [cytoplasm]

3185. PAS_chr2-2_0252_COPII_common_ERGLA_Sec12p_Sar1p_Sec23p_Sec24p_Erv29p COPII formation (PAS_chr2-2_0252_COPII_ERGL_sec_Sec13p_Sec31p_Sec16p_Sed4p_Sec5p_Sec17p_complex)
   PAS_chr2-2_0252_COP_coated [endoplasmic reticulum] → PAS_chr2-2_0252_COP_coated [cytoplasm]

3186. PAS_chr2-2_0252_COPII_common_ERGLA_Ypt1p_Uso1p_bug1p_Bet3p_Bet5p_Trs20p_Trs23p_Trs31p_Trs33p COPII fusion (PAS_chr2-2_0252_COPII_ERGL_sec_Ypt1p_Uso1p_bug1p_Bet3p_Bet5p_Trs20p_Trs23p_Trs31p_Trs33p_complex)
   H2O [cytoplasm] + GTP [cytoplasm] + PAS_chr2-2_0252_COP_coated [cytoplasm] → H+ [cytoplasm] + Phosphate [cytoplasm] + GDP [cytoplasm] + PAS_chr2-2_0252 [Golgi]

3187. PAS chr2-2 0252 mature GLER COPI formation Arf1p Gea2p Rer1p Erd2p Cop1p Sec26p Sec27p Sec21p Ret2p Sec28p Ret3p (PAS_chr2-2_0252_GLER_COPI_formation_sec_Arf1p_Gea2p_Rer1p_Erd2p_Cop1p_Sec26p_Sec27p_Sec21p_Ret2p_Sec28p_Ret3p_complex)
   2 H2O [cytoplasm] + 2 GTP [cytoplasm] + PAS_chr2-2_0252_mature [Golgi] → 2 H+ [cytoplasm] + 2 Phosphate [cytoplasm] + 2 GDP [cytoplasm] + PAS_chr2-2_0252_mature_COPI_G1 [cytoplasm]

3188. PAS chr2-2 0252 mature GLER COPI uncoating and fission Rer1p Ret2p Cop1p Sec27p Sec21p Bet1p (PAS_chr2-2_0252_GLER_COPI_uncoating_and_fission_sec_Rer1p_Ret2p_Cop1p_Sec27p_Sec21p_Bet1p_complex)
   PAS_chr2-2_0252_mature_COPI_G1 [cytoplasm] → PAS_chr2-2_0252_mature [endoplasmic reticulum]

3189. PAS_chr2-2_0252_mature_GLER3_final demand (PAS_chr2-2_0252_GLER3_Final_demand)
   PAS_chr2-2_0252_mature [endoplasmic reticulum] → PAS_chr2-2_0252_folding [endoplasmic reticulum membrane]

3190. CERASE116_no_1_fwd_complex_formation
   PAS_chr2-2_0252_folding [endoplasmic reticulum membrane] → CERASE116_no_1_fwd_complex [cytoplasm]

3191. CERASE118_no_1_fwd_complex_formation
   PAS_chr2-2_0252_folding [endoplasmic reticulum membrane] → CERASE118_no_1_fwd_complex [cytoplasm]

3192. CERASE16d4_no_1_fwd_complex_formation
   PAS_chr2-2_0252_folding [endoplasmic reticulum membrane] → CERASE16d4_no_1_fwd_complex [cytoplasm]

3193. CERASE18d4_no_1_fwd_complex_formation
   PAS_chr2-2_0252_folding [endoplasmic reticulum membrane] → CERASE18d4_no_1_fwd_complex [cytoplasm]

3194. CERASE124_no_1_fwd_complex_formation
   PAS_chr2-2_0252_folding [endoplasmic reticulum membrane] → CERASE124_no_1_fwd_complex [cytoplasm]

3195. CERASE126_no_1_fwd_complex_formation
   PAS_chr2-2_0252_folding [endoplasmic reticulum membrane] → CERASE126_no_1_fwd_complex [cytoplasm]

3196. CERS124er_no_2_fwd_complex_formation
   PAS_chr2-2_0252_folding [endoplasmic reticulum membrane] → CERS124er_no_2_fwd_complex [cytoplasm]

3197. CERS126er_no_2_fwd_complex_formation
   PAS_chr2-2_0252_folding [endoplasmic reticulum membrane] → CERS126er_no_2_fwd_complex [cytoplasm]

3198. CERASE124er_no_1_fwd_complex_formation
   PAS_chr2-2_0252_folding [endoplasmic reticulum membrane] → CERASE124er_no_1_fwd_complex [cytoplasm]

3199. CERASE126er_no_1_fwd_complex_formation
   PAS_chr2-2_0252_folding [endoplasmic reticulum membrane] → CERASE126er_no_1_fwd_complex [cytoplasm]

3200. CERASE224er_no_1_fwd_complex_formation
   PAS_chr2-2_0252_folding [endoplasmic reticulum membrane] → CERASE224er_no_1_fwd_complex [cytoplasm]

3201. CERASE226er_no_1_fwd_complex_formation
   PAS_chr2-2_0252_folding [endoplasmic reticulum membrane] → CERASE226er_no_1_fwd_complex [cytoplasm]

3202. CERS224er_no_2_fwd_complex_formation
   PAS_chr2-2_0252_folding [endoplasmic reticulum membrane] → CERS224er_no_2_fwd_complex [cytoplasm]

3203. CERS226er_no_2_fwd_complex_formation
   PAS_chr2-2_0252_folding [endoplasmic reticulum membrane] → CERS226er_no_2_fwd_complex [cytoplasm]

3204. CERASE224_no_1_fwd_complex_formation
   PAS_chr2-2_0252_folding [endoplasmic reticulum membrane] → CERASE224_no_1_fwd_complex [cytoplasm]

3205. CERASE226_no_1_fwd_complex_formation
   PAS_chr2-2_0252_folding [endoplasmic reticulum membrane] → CERASE226_no_1_fwd_complex [cytoplasm]

3206. PAS_chr2-2_0266_Post_translation_PSTA_sec_BIP_NEFS_complex
   2 H2O [cytoplasm] + 2 ATP [cytoplasm] + PAS_chr2-2_0266_translocate_3 [cytoplasm] → 2 H+ [cytoplasm] + 2 Phosphate [cytoplasm] + 2 ADP [cytoplasm] + PAS_chr2-2_0266 [endoplasmic reticulum]

3207. PAS_chr2-2_0266_Signal peptidase (PAS_chr2-2_0266_Post_translation_TC_sec_SPC_complex)
   H2O [cytoplasm] + PAS_chr2-2_0266_translocate_3 [cytoplasm] → PAS_chr2-2_0266 [endoplasmic reticulum] + PAS_chr2-2_0266_sp [endoplasmic reticulum]

3208. PAS_chr2-2_0266_export sp to cytosol (PAS_chr2-2_0266_export_sp_to_c)
   PAS_chr2-2_0266_sp [endoplasmic reticulum] → PAS_chr2-2_0266_sp [cytoplasm]

3209. PAS_chr2-2_0266_Survaliancecplx formation of misfoled protein_Yos9p_Hrd1p_Hrd3p (PAS_chr2-2_0266_ERADL_sec_Sbh1p_Sss1p_Ssh1p_Cdc48p_Ubx2p_Ufd1p_Npl4p_complex)
   8 Ubiquitin_for_Transfer [cytoplasm] + PAS_chr2-2_0266_misf_G5 [endoplasmic reticulum] → 8 Ubiquitin [cytoplasm] + PAS_chr2-2_0266_misf_G6 [cytoplasm]

3210. PAS_chr2-2_0266_COPII_common_ERGLA_Sec12p_Sar1p_Sec23p_Sec24p_Erv29p COPII formation (PAS_chr2-2_0266_COPII_ERGL_sec_Sec13p_Sec31p_Sec16p_Sed4p_Sec5p_Sec17p_complex)
   PAS_chr2-2_0266_COP_coated [endoplasmic reticulum] → PAS_chr2-2_0266_COP_coated [cytoplasm]

3211. PAS_chr2-2_0266_COPII_common_ERGLA_Ypt1p_Uso1p_bug1p_Bet3p_Bet5p_Trs20p_Trs23p_Trs31p_Trs33p COPII fusion (PAS_chr2-2_0266_COPII_ERGL_sec_Ypt1p_Uso1p_bug1p_Bet3p_Bet5p_Trs20p_Trs23p_Trs31p_Trs33p_complex)
   H2O [cytoplasm] + GTP [cytoplasm] + PAS_chr2-2_0266_COP_coated [cytoplasm] → H+ [cytoplasm] + Phosphate [cytoplasm] + GDP [cytoplasm] + PAS_chr2-2_0266 [Golgi]

3212. PAS chr2-2 0266 mature transportFromGolgiToOthercompartment (PAS_chr2-2_0266_transportFromGolgiToOthercompartment)
   PAS_chr2-2_0266_mature [Golgi] → PAS_chr2-2_0266_folding [mitochondrion]

3213. Importing PAS_chr2-2_0272 into p (PAS_chr2-2_0272_importing_p)
   PAS_chr2-2_0272_peptide [cytoplasm] → PAS_chr2-2_0272_peptide [peroxisome]

3214. export PAS_chr2-2_0272 subunit from p (PAS_chr2-2_0272_subunit_export_p)
   PAS_chr2-2_0272_subunit [peroxisome] → PAS_chr2-2_0272_subunit [cytoplasm]

3215. export PAS_chr2-2_0272 subunit from p (PAS_chr22_0272_subunit_export_p)
   PAS_chr2-2_0272_subunit [peroxisome] → PAS_chr2-2_0272_subunit [cytoplasm]

3216. Importing PAS_chr2-2_0276 into vm (PAS_chr2-2_0276_importing_vm)
   PAS_chr2-2_0276_peptide [cytoplasm] → PAS_chr2-2_0276_peptide [vacuolar membrane]

3217. export PAS_chr2-2_0276 subunit from vm (PAS_chr2-2_0276_subunit_export_vm)
   PAS_chr2-2_0276_subunit [vacuolar membrane] → PAS_chr2-2_0276_subunit [cytoplasm]

3218. export PAS_chr2-2_0276 subunit from vm (PAS_chr22_0276_subunit_export_vm)
   PAS_chr2-2_0276_subunit [vacuolar membrane] → PAS_chr2-2_0276_subunit [cytoplasm]

3219. Importing PAS_chr2-2_0278 into m (PAS_chr2-2_0278_importing_m)
   PAS_chr2-2_0278_peptide [cytoplasm] → PAS_chr2-2_0278_peptide [mitochondrion]

3220. export PAS_chr2-2_0278 subunit from m (PAS_chr2-2_0278_subunit_export_m)
   PAS_chr2-2_0278_subunit [mitochondrion] → PAS_chr2-2_0278_subunit [cytoplasm]

3221. export PAS_chr2-2_0278 subunit from m (PAS_chr22_0278_subunit_export_m)
   PAS_chr2-2_0278_subunit [mitochondrion] → PAS_chr2-2_0278_subunit [cytoplasm]

3222. Importing PAS_chr2-2_0279 into p (PAS_chr2-2_0279_importing_p)
   PAS_chr2-2_0279_peptide [cytoplasm] → PAS_chr2-2_0279_peptide [peroxisome]

3223. export PAS_chr2-2_0279 subunit from p (PAS_chr2-2_0279_subunit_export_p)
   PAS_chr2-2_0279_subunit [peroxisome] → PAS_chr2-2_0279_subunit [cytoplasm]

3224. export PAS_chr2-2_0279 subunit from p (PAS_chr22_0279_subunit_export_p)
   PAS_chr2-2_0279_subunit [peroxisome] → PAS_chr2-2_0279_subunit [cytoplasm]

3225. Importing PAS_chr2-2_0283 into m (PAS_chr2-2_0283_importing_m)
   PAS_chr2-2_0283_peptide [cytoplasm] → PAS_chr2-2_0283_peptide [mitochondrion]

3226. export PAS_chr2-2_0283 subunit from m (PAS_chr2-2_0283_subunit_export_m)
   PAS_chr2-2_0283_subunit [mitochondrion] → PAS_chr2-2_0283_subunit [cytoplasm]

3227. export PAS_chr2-2_0283 subunit from m (PAS_chr22_0283_subunit_export_m)
   PAS_chr2-2_0283_subunit [mitochondrion] → PAS_chr2-2_0283_subunit [cytoplasm]

3228. PAS_chr2-2_0286_Post_translation_PSTA_sec_BIP_NEFS_complex
   19 H2O [cytoplasm] + 19 ATP [cytoplasm] + PAS_chr2-2_0286_translocate_3 [cytoplasm] → 19 H+ [cytoplasm] + 19 Phosphate [cytoplasm] + 19 ADP [cytoplasm] + PAS_chr2-2_0286 [endoplasmic reticulum]

3229. PAS_chr2-2_0286_Signal peptidase (PAS_chr2-2_0286_Post_translation_TC_sec_SPC_complex)
   H2O [cytoplasm] + PAS_chr2-2_0286_translocate_3 [cytoplasm] → PAS_chr2-2_0286 [endoplasmic reticulum] + PAS_chr2-2_0286_sp [endoplasmic reticulum]

3230. PAS_chr2-2_0286_export sp to cytosol (PAS_chr2-2_0286_export_sp_to_c)
   PAS_chr2-2_0286_sp [endoplasmic reticulum] → PAS_chr2-2_0286_sp [cytoplasm]

3231. PAS_chr2-2_0286_M9_Survaliancecplx formation of misfoled protein_Yos9p_Hrd1p_Hrd3p (PAS_chr2-2_0286_ERADL_sec_Sbh1p_Sss1p_Ssh1p_Cdc48p_Ubx2p_Ufd1p_Npl4p_complex)
   8 Ubiquitin_for_Transfer [cytoplasm] + PAS_chr2-2_0286_M9_misf_G5 [endoplasmic reticulum] → 8 Ubiquitin [cytoplasm] + PAS_chr2-2_0286_M9_misf_G6 [cytoplasm]

3232. PAS chr2-2 0286 M9 ERAD sec Dsk2p Rad23p Png1p Uba1p complex (PAS_chr2-2_0286_ERAD7A_sec_Dsk2p_Rad23p_Png1p_Uba1p_complex)
   PAS_chr2-2_0286_M9_misf_G6 [cytoplasm] → 2 N-Acetyl-D-glucosamine 1-phosphate [cytoplasm] + 7 D-Mannose [endoplasmic reticulum] + PAS_chr2-2_0286_misfolding [cytoplasm]

3233. PAS_chr2-2_0286_M8_COPII_common_ERGLA_Sec12p_Sar1p_Sec23p_Sec24p_Erv29p COPII formation (PAS_chr2-2_0286_COPII_ERGL_sec_Sec13p_Sec31p_Sec16p_Sed4p_Sec5p_Sec17p_complex)
   PAS_chr2-2_0286_M8_COP_coated [endoplasmic reticulum] → PAS_chr2-2_0286_M8_COP_coated [cytoplasm]

3234. PAS_chr2-2_0286_M8_COPII_common_ERGLA_Ypt1p_Uso1p_Bet3p_Bet5p_Trs20p_Trs23p_Trs31p_Trs33p COPII fusion (PAS_chr2-2_0286_COPII_ERGL_sec_Ypt1p_Uso1p_Bet3p_Bet5p_Trs20p_Trs23p_Trs31p_Trs33p_complex)
   H2O [cytoplasm] + GTP [cytoplasm] + PAS_chr2-2_0286_M8_COP_coated [cytoplasm] → H+ [cytoplasm] + Phosphate [cytoplasm] + GDP [cytoplasm] + PAS_chr2-2_0286_M8 [Golgi]

3235. PAS chr2-2 0286 M8 GNG G4 mature GLER COPI formation Arf1p Gea2p Rer1p Erd2p Cop1p Sec26p Sec27p Sec21p Ret2p Sec28p Ret3p (PAS_chr2-2_0286_GLER_COPI_formation_sec_Arf1p_Gea2p_Rer1p_Erd2p_Cop1p_Sec26p_Sec27p_Sec21p_Ret2p_Sec28p_Ret3p_complex)
   2 H2O [cytoplasm] + 2 GTP [cytoplasm] + PAS_chr2-2_0286_M8_GNG_G4_mature [Golgi] → 2 H+ [cytoplasm] + 2 Phosphate [cytoplasm] + 2 GDP [cytoplasm] + PAS_chr2-2_0286_M8_GNG_G4_mature_COPI_G1 [cytoplasm]

3236. PAS chr2-2 0286 M8 GNG G4 mature GLER COPI uncoating and fission Rer1p Ret2p Cop1p Sec27p Sec21p Bet1p (PAS_chr2-2_0286_GLER_COPI_uncoating_and_fission_sec_Rer1p_Ret2p_Cop1p_Sec27p_Sec21p_Bet1p_complex)
   PAS_chr2-2_0286_M8_GNG_G4_mature_COPI_G1 [cytoplasm] → PAS_chr2-2_0286_mature [endoplasmic reticulum]

3237. PAS_chr2-2_0290_Post_translation_PSTA_sec_BIP_NEFS_complex
   7 H2O [cytoplasm] + 7 ATP [cytoplasm] + PAS_chr2-2_0290_translocate_3 [cytoplasm] → 7 H+ [cytoplasm] + 7 Phosphate [cytoplasm] + 7 ADP [cytoplasm] + PAS_chr2-2_0290 [endoplasmic reticulum]

3238. PAS_chr2-2_0290_Signal peptidase (PAS_chr2-2_0290_Post_translation_TC_sec_SPC_complex)
   H2O [cytoplasm] + PAS_chr2-2_0290_translocate_3 [cytoplasm] → PAS_chr2-2_0290 [endoplasmic reticulum] + PAS_chr2-2_0290_sp [endoplasmic reticulum]

3239. PAS_chr2-2_0290_export sp to cytosol (PAS_chr2-2_0290_export_sp_to_c)
   PAS_chr2-2_0290_sp [endoplasmic reticulum] → PAS_chr2-2_0290_sp [cytoplasm]

3240. PAS_chr2-2_0290_M9_Survaliancecplx formation of misfoled protein_Yos9p_Hrd1p_Hrd3p (PAS_chr2-2_0290_ERADL_sec_Sbh1p_Sss1p_Ssh1p_Cdc48p_Ubx2p_Ufd1p_Npl4p_complex)
   8 Ubiquitin_for_Transfer [cytoplasm] + PAS_chr2-2_0290_M9_misf_G5 [endoplasmic reticulum] → 8 Ubiquitin [cytoplasm] + PAS_chr2-2_0290_M9_misf_G6 [cytoplasm]

3241. PAS chr2-2 0290 M9 ERAD sec Dsk2p Rad23p Png1p Uba1p complex (PAS_chr2-2_0290_ERAD7A_sec_Dsk2p_Rad23p_Png1p_Uba1p_complex)
   PAS_chr2-2_0290_M9_misf_G6 [cytoplasm] → 2 N-Acetyl-D-glucosamine 1-phosphate [cytoplasm] + 7 D-Mannose [endoplasmic reticulum] + PAS_chr2-2_0290_misfolding [cytoplasm]

3242. PAS_chr2-2_0290_M8_COPII_common_ERGLA_Sec12p_Sar1p_Sec23p_Sec24p_Erv29p COPII formation (PAS_chr2-2_0290_COPII_ERGL_sec_Sec13p_Sec31p_Sec16p_Sed4p_Sec5p_Sec17p_complex)
   PAS_chr2-2_0290_M8_COP_coated [endoplasmic reticulum] → PAS_chr2-2_0290_M8_COP_coated [cytoplasm]

3243. PAS_chr2-2_0290_M8_COPII_common_ERGLA_Ypt1p_Uso1p_Bet3p_Bet5p_Trs20p_Trs23p_Trs31p_Trs33p COPII fusion (PAS_chr2-2_0290_COPII_ERGL_sec_Ypt1p_Uso1p_Bet3p_Bet5p_Trs20p_Trs23p_Trs31p_Trs33p_complex)
   H2O [cytoplasm] + GTP [cytoplasm] + PAS_chr2-2_0290_M8_COP_coated [cytoplasm] → H+ [cytoplasm] + Phosphate [cytoplasm] + GDP [cytoplasm] + PAS_chr2-2_0290_M8 [Golgi]